One subsystem of Gut microbiome atlas model msp_0596, a genome-scale metabolic model of Clostridiales bacterium UBA4696 (metagenomic species pangenome msp_0596): 3 reactions.
The model file names no subsystems; reactions are grouped by the subsystem or pathway that their identifiers have in BiGG, VMH, KEGG or MetaCyc, so a group may be only a fragment of its pathway.

1. ATP:lipoate adenylyltransferase, EC 2.7.7.63
   ATP + H+ + Lipoate <-> PPi + Lipoyl-AMP  (cytosol)

2. rxn07585, EC 2.7.7.63
   Lipoyl-AMP + Apoprotein -> AMP + H+ + Protein N6-(lipoyl)lysine  (cytosol)

3. protein N6-(octanoyl)lysine:sulfur sulfurtransferase, EC 2.8.1.8
   2 S-Adenosyl-L-methionine + 2 S + Protein N6-(octanoyl)lysine -> 2 L-Methionine + 2 5'-Deoxyadenosine + Protein N6-(lipoyl)lysine  (cytosol)

Subsystem: Lipoic acid metabolism